benzene degradation in an organism or community that the file does not name
Subsystem of ecoli_k12_genome (kshitijtandon/fisabio-gapseq-workshop), a genome-scale metabolic model of an organism or community that the file does not name. It holds 6 reactions and 1 gene.

1. cis-1,2-dihydrobenzene-1,2-diol:NAD+ oxidoreductase (rxn00583_c0), EC 1.3.1.19
   NAD + cis-Benzeneglycol <-> H+ + NADH + Catechol  (cytosol)
   Genes: NP_417036.1

2. Toluene-cis-1,2-dihydrodiol:NAD+ oxidoreductase (rxn02860_c0), EC 1.3.1.19
   NAD + Toluene-cis-dihydrodiol <-> H+ + NADH + 3-Methylcatechol  (cytosol)
   Genes: NP_417036.1

3. rxn03655 (rxn03655_c0), EC 1.3.1.19
   NAD + Styrene cis-glycol <-> H+ + NADH + 3-Vinylcatechol  (cytosol)
   Genes: NP_417036.1

4. cis-1,2-dihydrobenzene-1,2-diol:NAD+ oxidoreductase (rxn04647_c0), EC 1.3.1.19
   NAD + 3,4,6-Trichloro-cis-1,2-dihydroxycyclohexa-3,5-diene -> H+ + NADH + 3,4,6-Trichlorocatechol  (cytosol)
   Genes: NP_417036.1

5. cis-1,2-dihydrobenzene-1,2-diol:NAD+ oxidoreductase (rxn04672_c0), EC 1.3.1.19
   NAD + 3-Chloro-cis-1,2-dihydroxycyclohexa-3,5-diene <-> H+ + NADH + 3-Chlorocatechol  (cytosol)
   Genes: NP_417036.1

6. 1,2-dihydrophthalic acid:NAD+ oxidoreductase (rxn07517_c0), EC 1.3.1.19
   NAD + 1,2-Dihydrophthalic acid -> H+ + NADH + Phthalate  (cytosol)
   Genes: NP_417036.1